# Cardiolipin Biosynthesis CL(14:0/15:0/15:1(9Z)/20:1(13Z)) (SMP0007865, PW008723)

Organism: Saccharomyces cerevisiae
Category: Metabolic

## Summary
The biosynthesis of cardiolipin (CL) begins in the endoplasmic reticulum. Glycerone phosphate interacts with an NADPH resulting in the release of NADP and glycerol 3-phosphate. Glycerol 3-phosphate reacts with glycerol-3-phosphate O-acyltransferase resulting in the release of 1-acyl-sn-glycerol 3-phosphate (lysophosphatidic acid or LysoPA). The resulting compound reacts with an acyl-CoA via lysophosphatidate acyltransferase, resulting in the release of a phosphatidic acid (PA or 1,2-diacyl-sn-glycerol 3-phosphate). Phosphatidic acid is transported to the mitochondrial outer membrane. Once in, it gets transported into the mitochondrial inner membrane. The phosphatidic acid reacts with cytidine triphosphate through a phosphatidate cytidyltransferase resulting in the release of a CDP-diacylglycerol (CDP-DG). The resulting compound reacts with a glycerol 3-phosphate through a CDP-diacylglycerol-glycerol-3-phosphate 3-phosphatidyltransferase resulting in the release of cytidine monophosphate and phosphatidylglycerophosphate (PGP). PGP reacts with phosphatidylglycerophosphatase GEP4 resulting in the release of phosphatidylglycerol (PG). PG reacts with a CDP-DG through a cardiolipin synthase resulting in the release of CL and cytidine monophosphate. Cardiolipin remodelling begins with the removal of an acyl chain to form 1-monolysocardiolipin (1-MLCL) via the lipase Cld1p. This is followed by the enzyme Taz1p transferring an acyl chain from a phospholipid (e.g. phosphatidylcholine) to reform cardiolipin.

## Reactions and transport
1. Hydrogen Ion + Glycerone phosphate + NADPH => NADP + Glycerol 3-phosphate
2. (2E)-Hexadecenoyl-CoA + Glycerol 3-phosphate => Coenzyme A + 1-palmitoylglycerol 3-phosphate; catalysed by Glycerol-3-phosphate O-acyltransferase (GPT2, SCT1)
3. Palmityl-CoA + 1-palmitoylglycerol 3-phosphate => Coenzyme A + PA(14:0/15:0); catalysed by oleoyl-CoA: lysophosphatidate acyltransferase (LOA1, ALE1, TGL4, SLC1, TGL5)
4. Transport: PA(14:0/15:0) [Mitochondrial Outer Membrane] => PA(14:0/15:0) [Inner Membrane]; transporter: Ups1/Mdm35p heterodimer (UPS1, MDM35)
5. Transport: PA(14:0/15:0) [Endoplasmic Reticulum] => PA(14:0/15:0) [Mitochondrial Outer Membrane]; transporter: ERMES COMPLEX (MMM1, MDM12, MDM10, MDM34)
6. Cytidine triphosphate + PA(14:0/15:0) + Hydrogen Ion => CDP-DG(14:0/15:0) + Pyrophosphate; catalysed by Phosphatidate cytidylyltransferase (CDS1, TAM41); EC 2.7.7.41
7. CDP-DG(14:0/15:0) + Glycerol 3-phosphate => Cytidine monophosphate + Hydrogen Ion + PGP(14:0/15:0); catalysed by CDP-diacylglycerol--glycerol-3-phosphate 3-phosphatidyltransferase (PGS1); EC 2.7.8.5
8. Water + PGP(14:0/15:0) => PG(14:0/15:0) + Phosphate; catalysed by Phosphatidylglycerophosphatase GEP4, mitochondrial (GEP4); EC 3.1.3.27
9. PG(14:0/15:0) + CDP-DG(15:1(9Z)/20:1(13Z)) => Cytidine monophosphate + CL(14:0/15:0/15:1(9Z)/20:1(13Z)) + Hydrogen Ion; catalysed by Cardiolipin synthase (CMP-forming) (CRD1); EC 2.7.8.41
10. CL(14:0/15:0/15:1(9Z)/20:1(13Z)) => CL(14:0/15:0/15:1(9Z)/20:1(13Z)) (the change is not specified)
11. CL(14:0/15:0/15:1(9Z)/20:1(13Z)) => 1-MLCL(0:0/14:0/15:0/15:1(9Z)); catalysed by lipase Cldp1 (CENPK1137D_3078)
12. 1-MLCL(0:0/14:0/15:0/15:1(9Z)) => 2-MLCL(14:0/15:0/15:1(9Z)/0:0)
13. 2-MLCL(14:0/15:0/15:1(9Z)/0:0) => 2-MLCL(14:0/15:0/15:1(9Z)/0:0) (the change is not specified)
14. 2-MLCL(14:0/15:0/15:1(9Z)/0:0) => CL(14:0/15:0/15:1(9Z)/20:1(13Z)); catalysed by transacylase Taz1p (CENPK1137D_1833)

## Proteins
Glycerol-3-phosphate O-acyltransferase 2 (GPT2, P36148); Glycerol-3-phosphate O-acyltransferase 1 (SCT1, P32784); acyl-CoA:lyso-phospholipid acyltransferase (ALE1, Q08548); Probable 1-acyl-sn-glycerol-3-phosphate acyltransferase (SLC1, P33333); Lipase 4 (TGL4, P36165); Lysophosphatidic acid:oleoyl-CoA acyltransferase 1 (LOA1, Q06508); Lipase 5 (TGL5, Q12043); CDP-diacylglycerol--glycerol-3-phosphate 3-phosphatidyltransferase (PGS1, P25578); Phosphatidate cytidylyltransferase, mitochondrial (TAM41, P53230); Phosphatidylglycerophosphatase GEP4, mitochondrial (GEP4, P38812); Protein UPS1, mitochondrial (UPS1, Q05776); Mitochondrial distribution and morphology protein 34 (MDM34, P53083); Phosphatidate cytidylyltransferase (CDS1, P38221); Mitochondrial distribution and morphology protein 35 (MDM35, O60200); Maintenance of mitochondrial morphology protein 1 (MMM1, P41800); Mitochondrial distribution and morphology protein 10 (MDM10, P18409); Mitochondrial distribution and morphology protein 12 (MDM12, Q92328); Cardiolipin synthase (CMP-forming) (CRD1, Q07560); lipase Cldp1 (CENPK1137D_3078, N1P9W4); transacylase Taz1p (CENPK1137D_1833, N1NWI7)

## Metabolites
(2E)-Hexadecenoyl-CoA; 1-MLCL(0:0/14:0/15:0/15:1(9Z)); 1-palmitoylglycerol 3-phosphate; 2-MLCL(14:0/15:0/15:1(9Z)/0:0); CDP-DG(14:0/15:0); CDP-DG(15:1(9Z)/20:1(13Z)); CL(14:0/15:0/15:1(9Z)/20:1(13Z)); Coenzyme A; Cytidine monophosphate; Cytidine triphosphate; Glycerol 3-phosphate; Glycerone phosphate; Hydrogen Ion; NADP; NADPH; PA(14:0/15:0); PG(14:0/15:0); PGP(14:0/15:0); Palmityl-CoA; Phosphate; Pyrophosphate; Water